# Phosphatidylcholine Biosynthesis PC(20:3(5Z,8Z,11Z)/20:1(11Z)) (PW151916)

Organism: Bos taurus
Category: Metabolic
Propagated by homology from PW015534

## Reactions among these elements
1. Ethanolamine + Adenosine triphosphate => O-Phosphoethanolamine + Adenosine diphosphate + Hydrogen Ion; enzyme: Choline/ethanolamine kinase
2. Cytidine triphosphate + O-Phosphoethanolamine => Pyrophosphate + CDP-ethanolamine; enzyme: Ethanolamine-phosphate cytidylyltransferase (PCYT2)
3. CDP-ethanolamine + DG(20:3(5Z,8Z,11Z)/20:1(11Z)/0:0) => Cytidine monophosphate + PE(20:3(5Z,8Z,11Z)/20:1(11Z)); enzyme: Choline/ethanolaminephosphotransferase
4. S-Adenosylmethionine + PE(20:3(5Z,8Z,11Z)/20:1(11Z)) => S-Adenosylhomocysteine + PE-NMe(20:3(5Z,8Z,11Z)/20:1(11Z)); enzyme: Phosphatidylethanolamine N-methyltransferase
5. PE-NMe(20:3(5Z,8Z,11Z)/20:1(11Z)) + S-Adenosylmethionine => PE-NMe2(20:3(5Z,8Z,11Z)/20:1(11Z)) + S-Adenosylhomocysteine; enzyme: Phosphatidylethanolamine N-methyltransferase
6. S-Adenosylmethionine + PE-NMe2(20:3(5Z,8Z,11Z)/20:1(11Z)) => S-Adenosylhomocysteine + PC(20:3(5Z,8Z,11Z)/20:1(11Z)); enzyme: Phosphatidylethanolamine N-methyltransferase
7. Choline + Adenosine triphosphate => Phosphorylcholine + Adenosine diphosphate; enzyme: Choline/ethanolamine kinase
8. Phosphorylcholine + Cytidine triphosphate + Hydrogen Ion => CDP-Choline + Pyrophosphate; enzyme: Choline-phosphate cytidylyltransferase (PCYT2)
9. CDP-Choline + DG(20:3(5Z,8Z,11Z)/20:1(11Z)/0:0) => Cytidine monophosphate + Hydrogen Ion + PC(20:3(5Z,8Z,11Z)/20:1(11Z)); enzyme: Choline/ethanolaminephosphotransferase
10. Phosphorylcholine => CDP-Choline; enzyme: Choline-phosphate cytidylyltransferase A (PCYT2)
11. PS(20:3(5Z,8Z,11Z)/20:1(11Z)) => PE(20:3(5Z,8Z,11Z)/20:1(11Z)) + Carbon dioxide; enzyme: Phosphatidylserine decarboxylase

## Proteins
Ethanolamine-phosphate cytidylyltransferase (PCYT2, Q5EA75); Phosphatidylethanolamine N-methyltransferase (PEMT, Q7YRH6); Choline-phosphate cytidylyltransferase; Choline/ethanolamine kinase; Choline/EthanolaminePhosphoTransferase

## Genes in the diagram
CHKA, CHPT1

## Metabolites
Adenosine diphosphate; Adenosine triphosphate; Carbon dioxide; CDP-Choline; CDP-ethanolamine; Choline; Cytidine monophosphate; Cytidine triphosphate; DG(20:3(5Z,8Z,11Z)/20:1(11Z)/0:0); Ethanolamine; Hydrogen Ion; O-Phosphoethanolamine; PC(20:3(5Z,8Z,11Z)/20:1(11Z)); PE(20:3(5Z,8Z,11Z)/20:1(11Z)); PE-NMe(20:3(5Z,8Z,11Z)/20:1(11Z)); PE-NMe2(20:3(5Z,8Z,11Z)/20:1(11Z)); Phosphorylcholine; PS(20:3(5Z,8Z,11Z)/20:1(11Z)); Pyrophosphate; S-Adenosylhomocysteine; S-Adenosylmethionine

## Description
Phosphatidylcholines (PC) are a class of phospholipids that incorporate a phosphocholine headgroup into a diacylglycerol backbone. They are the most abundant phospholipid in eukaryotic cell membranes and has both structural and signalling roles. In eukaryotes, there exist two phosphatidylcholine biosynthesis pathways: the Kennedy pathway and the methylation pathway. The Kennedy pathway begins with the direct phosphorylation of free choline into phosphocholine followed by conversion into CDP-choline and subsequently phosphatidylcholine. It is the major synthesis route in animals. The methylation pathway involves the 3 successive methylations of phosphatidylethanolamine to form phosphatidylcholine. The first reaction of the Kennedy pathway involves the cytosol-localized enzyme choline/ethanolamine kinase catalyzing the conversion of choline into phosphocholine. Second, choline-phosphate cytidylyltransferase, localized to the endoplasmic reticulum membrane, catalyzes the conversion of phosphocholine to CDP-choline. Last, choline/ethanolaminephosphotransferase catalyzes phosphatidylcholine biosynthesis from CDP-choline. It requires either magnesium or manganese ions as cofactors. A parallel Kennedy pathway forms phosphatidylethanolamine from ethanolamine - the only difference being a different enzyme, ethanolamine-phosphate cytidylyltransferase, catalyzing the second step. Phosphatidylethanolamine is also synthesized from phosphatidylserine in the mitochondrial membrane by phosphatidylserine decarboxylase. Phosphatidylethanolamine funnels into the methylation pathway in which phosphatidylethanolamine N-methyltransferase (PEMT) then catalyzes three sequential N-methylation steps to convert phosphatidylethanolamine to phosphatidylcholine. PEMT uses S-adenosyl-L-methionine as a methyl donor.